Unassigned in Cutibacterium acnes HL072PA2
Subsystem of AGORA2 Cutibacterium acnes HL072PA2, a genome-scale metabolic model of Cutibacterium acnes HL072PA2, version 2.01. It holds 5 reactions and 24 genes.

1. Propanoate:CoA ligase (AMP-forming) irreversible (r0318i)
   ATP + H+ + Propionate -> Propinol adenylate + Diphosphate  (cytosol)
   Genes: HMPREF9573_RS13115 or HMPREF9573_RS01315 or HMPREF9573_RS01320

2. Propinol Adenylate:Coa Ligase (AMP-Forming) Ec:6.2.1.17 Ec:6.2.1.1 (r0220)
   Propinol adenylate + CoA <-> AMP + H+ + Propanoyl-CoA  (cytosol)
   Genes: HMPREF9573_RS01315 or HMPREF9573_RS13115 or HMPREF9573_RS01320
   MetaNetX MNXR5630

3. ATP:(R)-Glycerate 3-Phosphotransferase Ec:2.7.1.31 (r0339)
   ATP + D-glycerate -> 3-Phospho-D-glycerate + ADP + H+  (cytosol)
   Genes: (HMPREF9573_RS12050 or WP_073842130.1 or HMPREF9573_RS09710 or HMPREF9573_RS08260 or HMPREF9573_RS01130 or HMPREF9573_RS0111830 or HMPREF9573_RS12800 or HMPREF9573_RS01140 or HMPREF9573_RS02240 or HMPREF9573_RS06385 or HMPREF9573_RS01425 or HMPREF9573_RS12980 or HMPREF9573_RS13040 or HMPREF9573_RS00310 or HMPREF9573_RS12195 or HMPREF9573_RS0111655 or HMPREF9573_RS08735 or HMPREF9573_RS01080) or (WP_002524933.1 or HMPREF9573_RS02865)
   MetaNetX MNXR2756

4. Isocitrate:NADP+ Oxidoreductase (Decarboxylating) Ec:1.1.1.42 (r0422)
   Isocitrate + NADP+ <-> oxalatosuccinate(3-) + H+ + NADPH  (cytosol)
   Genes: HMPREF9573_RS06025
   KEGG R01899; MetaNetX MNXR105340

5. Oxalosuccinate:NADP+ Oxidoreductase (Decarboxylating) Ec:1.1.1.42 (r0082)
   oxalatosuccinate(3-) + H+ -> 2-Oxoglutarate + CO2  (cytosol)
   Genes: HMPREF9573_RS06025
   KEGG R00268; MetaNetX MNXR105305